Cardiolipin Biosynthesis CL(20:5(5Z,8Z,11Z,14Z,17Z)/20:5(5Z,8Z,11Z,14Z,17Z)/18:2(9Z,12Z)/14:0) (SMP0252137)

Organism: Homo sapiens
Category: Metabolite Pathway / Metabolic

Summary:
Cardiolipin (CL) is an important component of the inner mitochondrial membrane where it constitutes about 20% of the total lipid composition. It is essential for the optimal function of numerous enzymes that are involved in mitochondrial energy metabolism (Wikipedia). Cardiolipin biosynthesis occurs mainly in the mitochondria, but there also exists an alternative synthesis route for CDP-diacylglycerol that takes place in the endoplasmic reticulum. This second route may supplement this pathway. All membrane-localized enzymes are coloured dark green in the image. First, dihydroxyacetone phosphate (or glycerone phosphate) from glycolysis is used by the cytosolic enzyme glycerol-3-phosphate dehydrogenase [NAD(+)] to synthesize sn-glycerol 3-phosphate. Second, the mitochondrial outer membrane enzyme glycerol-3-phosphate acyltransferase esterifies an acyl-group to the sn-1 position of sn-glycerol 3-phosphate to form 1-acyl-sn-glycerol 3-phosphate (lysophosphatidic acid or LPA). Third, the enzyme 1-acyl-sn-glycerol-3-phosphate acyltransferase converts LPA into phosphatidic acid (PA or 1,2-diacyl-sn-glycerol 3-phosphate) by esterifying an acyl-group to the sn-2 position of the glycerol backbone. PA is then transferred to the inner mitochondrial membrane to continue cardiolipin synthesis. Fourth, magnesium-dependent phosphatidate cytidylyltransferase catalyzes the conversion of PA into CDP-diacylglycerol. Fifth, CDP-diacylglycerol--glycerol-3-phosphate 3-phosphatidyltransferase synthesizes phosphatidylglycerophosphate (PGP). Sixth, phosphatidylglycerophosphatase and protein-tyrosine phosphatase dephosphorylates PGP to form phosphatidylglycerol (PG). Last, cardiolipin synthase catalyzes the synthesis of cardiolipin by transferring a phosphatidyl group from a second CDP-diacylglycerol to PG. It requires a divalent metal cation cofactor.

Reactions among these elements:
1. Dihydroxyacetone phosphate + NADH => Glycerol 3-phosphate + NAD; catalysed by Glycerol-3-phosphate dehydrogenase [NAD(+)], cytoplasmic (GPD1)
2. CDP-DG(20:5(5Z,8Z,11Z,14Z,17Z)/20:5(5Z,8Z,11Z,14Z,17Z)) + Glycerol 3-phosphate => PGP(20:5(5Z,8Z,11Z,14Z,17Z)/20:5(5Z,8Z,11Z,14Z,17Z)) + Cytidine monophosphate; catalysed by CDP-diacylglycerol--glycerol-3-phosphate 3-phosphatidyltransferase, mitochondrial
3. Eicosapentaenoyl-CoA + Glycerol 3-phosphate => Coenzyme A + LysoPA(20:5(5Z,8Z,11Z,14Z,17Z)/0:0); catalysed by Glycerol-3-phosphate acyltransferase (GPAM)
4. LysoPA(20:5(5Z,8Z,11Z,14Z,17Z)/0:0) + Eicosapentaenoyl-CoA => Coenzyme A + PA(20:5(5Z,8Z,11Z,14Z,17Z)/20:5(5Z,8Z,11Z,14Z,17Z)); catalysed by 1-Acyl-sn-glycerol-3-phosphate acyltransferase epsilon

Proteins:
Glycerol-3-phosphate dehydrogenase [NAD(+)], cytoplasmic (GPD1, P21695); 1-Acyl-sn-glycerol-3-phosphate acyltransferase epsilon (AGPAT5, Q9NUQ2); Phosphatidate cytidylyltransferase 2 (CDS2, O95674); CDP-diacylglycerol--glycerol-3-phosphate 3-phosphatidyltransferase, mitochondrial (PGS1, Q32NB8); Phosphatidylglycerophosphatase and protein-tyrosine phosphatase 1 (PTPMT1, Q8WUK0); Cardiolipin synthase (CRLS1, Q9UJA2); Glycerol-3-phosphate acyltransferase

Genes in the diagram:
GPAM

Metabolites:
CDP-DG(20:5(5Z,8Z,11Z,14Z,17Z)/20:5(5Z,8Z,11Z,14Z,17Z)); Coenzyme A; Cytidine monophosphate; Cytidine triphosphate; Dihydroxyacetone phosphate; Eicosapentaenoyl-CoA; Glycerol 3-phosphate; Hydrogen Ion; LysoPA(20:5(5Z,8Z,11Z,14Z,17Z)/0:0); NAD; NADH; PA(20:5(5Z,8Z,11Z,14Z,17Z)/20:5(5Z,8Z,11Z,14Z,17Z)); PG(16:0/16:0); PGP(20:5(5Z,8Z,11Z,14Z,17Z)/20:5(5Z,8Z,11Z,14Z,17Z)); Phosphate; Pyrophosphate; Water

References:
PMID 16678169, PMID 21173190, PMID 22409430, PMID 18238778, PMID 24549054, PMID 7772607, PMID 14702039, PMID 17974005